Transport, Inner Membrane in an organism or community that the file does not name
Subsystem of bg11-EX_photon_e:95.61-rnase_mutant_30Context_Model (extrevaro/e-merlin), a genome-scale metabolic model of an organism or community that the file does not name. It holds 10 reactions and 24 genes.
The model file names no subsystems; reactions are grouped by the subsystem or pathway that their identifiers have in BiGG, VMH, KEGG or MetaCyc, so a group may be only a fragment of its pathway.

- Sodium [periplasm] + Bicarbonate [periplasm] → Bicarbonate [cytosol] + Sodium [cytosol]. Bicarbonate transport (Na/HCO3 cotransport periplasme), encoded by SGL_RS09335 or SGL_RS15100.
- H+ [periplasm] + D-Glucose [periplasm] ⇌ D-Glucose [cytosol] + H+ [cytosol]. D-glucose transport in via proton symport (periplasm), encoded by SGL_RS13045.
- L-Glutamate [periplasm] + Sodium [periplasm] → L-Glutamate [cytosol] + Sodium [cytosol]. Na+/glutamate symport (periplasm), encoded by SGL_RS05620 or (SGL_RS10905 and SGL_RS10910 and SGL_RS10915).
- H2O [cytosol] + ATP C10H12N5O13P3 [cytosol] + Putrescine [periplasm] → ADP C10H12N5O10P2 [cytosol] + H+ [cytosol] + Putrescine [cytosol] + Phosphate [cytosol]. Putrescine transport via ABC system (periplasm) (EC 3.6.3.31), encoded by SGL_RS12030.
- H2O [cytosol] + ATP C10H12N5O13P3 [cytosol] + Spermidine [periplasm] → ADP C10H12N5O10P2 [cytosol] + H+ [cytosol] + Phosphate [cytosol] + Spermidine [cytosol]. Spermidine transport via ABC system (periplasm) (EC 3.6.3.31), encoded by SGL_RS12030.
- H2O [cytosol] + ATP C10H12N5O13P3 [cytosol] + Copper [periplasm] → ADP C10H12N5O10P2 [cytosol] + H+ [cytosol] + Phosphate [cytosol] + Copper [cytosol]. Copper transport via ABC system (periplasm) (EC 3.6.3.4), encoded by SGL_RS05435 or SGL_RS12475.
- H2O [cytosol] + ATP C10H12N5O13P3 [cytosol] + Nitrate [periplasm] → ADP C10H12N5O10P2 [cytosol] + H+ [cytosol] + Phosphate [cytosol] + Nitrate [cytosol]. Nitrate transport via ABC system (periplasm) (EC 3.6.3.26), encoded by (SGL_RS05565 and SGL_RS05570 and SGL_RS06585 and SGL_RS06595) or (SGL_RS05565 and SGL_RS06585 and SGL_RS06590 and SGL_RS06595) or (SGL_RS05570 and SGL_RS06580 and SGL_RS06585 and SGL_RS06595) or (SGL_RS06580 and SGL_RS06585 and SGL_RS06590 and SGL_RS06595) or (SGL_RS05565 and SGL_RS05570 and SGL_RS05575 and SGL_RS06585 and SGL_RS15515) or (SGL_RS05565 and SGL_RS05575 and SGL_RS06585 and SGL_RS06590 and SGL_RS15515) or (SGL_RS05570 and SGL_RS05575 and SGL_RS06580 and SGL_RS06585 and SGL_RS15515) or (SGL_RS05575 and SGL_RS06580 and SGL_RS06585 and SGL_RS06590 and SGL_RS15515).
- H+ [periplasm] + Manganese [periplasm] → H+ [cytosol] + Manganese [cytosol]. Manganese (Mn+2) transport in via proton symport (periplasm), encoded by SGL_RS08810 and SGL_RS08815 and SGL_RS08820.
- H2O [periplasm] ⇌ H2O [cytosol]. H2O transport via diffusion (periplasm), encoded by SGL_RS08525.
- H2O [cytosol] + ATP C10H12N5O13P3 [cytosol] + Calcium [periplasm] → ADP C10H12N5O10P2 [cytosol] + H+ [cytosol] + Phosphate [cytosol] + Calcium [cytosol]. Calcium transport via ABC system (periplasm) (EC 3.6.3, 3.6.3.8), encoded by SGL_RS08700 or SGL_RS16270.

Genes: SGL_RS09335, SGL_RS15100, SGL_RS13045, SGL_RS05620, SGL_RS10905, SGL_RS10910, SGL_RS10915, SGL_RS12030, SGL_RS05435, SGL_RS12475, SGL_RS05565, SGL_RS05570, SGL_RS06585, SGL_RS06595, SGL_RS06590, SGL_RS06580, SGL_RS05575, SGL_RS15515, SGL_RS08810, SGL_RS08815, SGL_RS08820, SGL_RS08525, SGL_RS08700, SGL_RS16270